# Metabolic pathways - Bipolaris zeicola (part 2 of 10)
KEGG pathway bze01100
Organism: Bipolaris zeicola (Eukaryotes > Fungi > Ascomycetes > Dothideomycetes)
Genes are placed on KEGG's reference pathway by orthology. The organism may not use every step.

## NAD biosynthesis, tryptophan => quinolinate => NAD (module M00912, complete in this genome)
Step 3: L-Kynurenine <=> 3-Hydroxy-L-kynurenine. L-Kynurenine + Oxygen + NADPH + H+ <=> 3-Hydroxy-L-kynurenine + NADP+ + H2O (R01960, EC 1.14.13.9). Catalysed by kynurenine 3-monooxygenase: COCCADRAFT_24967.
Step 4: 3-Hydroxy-L-kynurenine <=> 3-Hydroxyanthranilate. 3-Hydroxy-L-kynurenine + H2O <=> 3-Hydroxyanthranilate + L-Alanine (R02668, EC 3.7.1.3). Catalysed by kynureninase: COCCADRAFT_84232, COCCADRAFT_98086.
Step 5: 3-Hydroxyanthranilate <=> 2-Amino-3-carboxymuconate semialdehyde. 3-Hydroxyanthranilate + Oxygen <=> 2-Amino-3-carboxymuconate semialdehyde (R02665, EC 1.13.11.6). Catalysed by 3-hydroxyanthranilate 3,4-dioxygenase: COCCADRAFT_23599.
Step 6: 2-Amino-3-carboxymuconate semialdehyde <=> Quinolinate. Quinolinate + H2O <=> 2-Amino-3-carboxymuconate semialdehyde (R04293). Non-enzymatic.
Step 7: Quinolinate <=> Nicotinate D-ribonucleotide. Nicotinate D-ribonucleotide + Diphosphate + CO2 <=> Quinolinate + 5-Phospho-alpha-D-ribose 1-diphosphate (R03348, EC 2.4.2.19). Catalysed by nicotinate-nucleotide pyrophosphorylase (carboxylating): COCCADRAFT_9409.
Step 8: Nicotinate D-ribonucleotide <=> Deamino-NAD+. ATP + Nicotinate D-ribonucleotide <=> Diphosphate + Deamino-NAD+ (R03005, EC 2.7.7.1, 2.7.7.18). Catalysed by nicotinamide mononucleotide adenylyltransferase: COCCADRAFT_31099; nicotinamide-nucleotide adenylyltransferase: COCCADRAFT_34706.
Step 9: Deamino-NAD+ <=> NAD+. ATP + Deamino-NAD+ + L-Glutamine + H2O <=> AMP + Diphosphate + NAD+ + L-Glutamate (R00257, EC 6.3.5.1). Catalysed by NAD+ synthase (glutamine-hydrolysing): COCCADRAFT_28865.

## Shikimate pathway, phosphoenolpyruvate + erythrose-4P => chorismate (module M00022, complete in this genome)
Step 1: Phosphoenolpyruvate + D-Erythrose 4-phosphate <=> 2-Dehydro-3-deoxy-D-arabino-heptonate 7-phosphate. Phosphoenolpyruvate + D-Erythrose 4-phosphate + H2O <=> 2-Dehydro-3-deoxy-D-arabino-heptonate 7-phosphate + Orthophosphate (R01826, EC 2.5.1.54). Catalysed by 3-deoxy-7-phosphoheptulonate synthase: COCCADRAFT_105866, COCCADRAFT_26422, COCCADRAFT_37807.
Step 2: 2-Dehydro-3-deoxy-D-arabino-heptonate 7-phosphate <=> 3-Dehydroquinate. 2-Dehydro-3-deoxy-D-arabino-heptonate 7-phosphate <=> 3-Dehydroquinate + Orthophosphate (R03083, EC 4.2.3.4). Catalysed by 3-dehydroquinate synthase: COCCADRAFT_628; pentafunctional AROM polypeptide: COCCADRAFT_94951.
Step 3: 3-Dehydroquinate <=> 3-Dehydroshikimate. 3-Dehydroquinate <=> 3-Dehydroshikimate + H2O (R03084, EC 4.2.1.10). Catalysed by 3-dehydroquinate dehydratase I: COCCADRAFT_112892; 3-dehydroquinate dehydratase II: COCCADRAFT_83445; pentafunctional AROM polypeptide: COCCADRAFT_94951.
Step 4: 3-Dehydroshikimate <=> Shikimate. Shikimate + NADP+ <=> 3-Dehydroshikimate + NADPH + H+ (R02413, EC 1.1.1.25). Catalysed by pentafunctional AROM polypeptide: COCCADRAFT_94951.
Step 5: Shikimate <=> Shikimate 3-phosphate. ATP + Shikimate <=> ADP + Shikimate 3-phosphate (R02412, EC 2.7.1.71). Catalysed by pentafunctional AROM polypeptide: COCCADRAFT_94951.
Step 6: Shikimate 3-phosphate <=> 5-O-(1-Carboxyvinyl)-3-phosphoshikimate. Phosphoenolpyruvate + Shikimate 3-phosphate <=> Orthophosphate + 5-O-(1-Carboxyvinyl)-3-phosphoshikimate (R03460, EC 2.5.1.19). Catalysed by pentafunctional AROM polypeptide: COCCADRAFT_94951.
Step 7: 5-O-(1-Carboxyvinyl)-3-phosphoshikimate <=> Chorismate. 5-O-(1-Carboxyvinyl)-3-phosphoshikimate <=> Chorismate + Orthophosphate (R01714, EC 4.2.3.5). Catalysed by chorismate synthase: COCCADRAFT_6063.

## Ubiquinone biosynthesis, eukaryotes, 4-hydroxybenzoate + polyprenyl-PP => ubiquinone (module M00128, complete in this genome)
Step 1: 4-Hydroxybenzoate + all-trans-Polyprenyl diphosphate <=> 4-Hydroxy-3-polyprenylbenzoate. all-trans-Polyprenyl diphosphate + 4-Hydroxybenzoate <=> 4-Hydroxy-3-polyprenylbenzoate + Diphosphate (R05000, EC 2.5.1.39). Catalysed by 4-hydroxybenzoate polyprenyltransferase: COCCADRAFT_4847.
Step 2: 4-Hydroxy-3-polyprenylbenzoate <=> 3,4-Dihydroxy-5-polyprenylbenzoate. 4-Hydroxy-3-polyprenylbenzoate + 2 Reduced [2Fe-2S] ferredoxin + Oxygen + 2 H+ <=> 3,4-Dihydroxy-5-polyprenylbenzoate + 2 Oxidized [2Fe-2S] ferredoxin + H2O (R08770, EC 1.14.15.45). Catalysed by 4-hydroxy-3-polyprenylbenzoate 5-hydroxylase / 2-methoxy-6-polyprenylphenol 4-hydroxylase: COCCADRAFT_93821.
Step 3: 3,4-Dihydroxy-5-polyprenylbenzoate <=> 3-Methoxy-4-hydroxy-5-polyprenylbenzoate. 3,4-Dihydroxy-5-polyprenylbenzoate + S-Adenosyl-L-methionine <=> 3-Methoxy-4-hydroxy-5-polyprenylbenzoate + S-Adenosyl-L-homocysteine (R08771, EC 2.1.1.114). Catalysed by polyprenyldihydroxybenzoate methyltransferase / 3-demethylubiquinol 3-O-methyltransferase: COCCADRAFT_35964.
Step 4: 3-Methoxy-4-hydroxy-5-polyprenylbenzoate <=> 2-Polyprenyl-6-methoxyphenol. 3-Methoxy-4-hydroxy-5-polyprenylbenzoate <=> 2-Polyprenyl-6-methoxyphenol + CO2 (R08772, EC 4.1.1.130). Catalysed by 4-hydroxy-3-methoxy-5-polyprenylbenzoate decarboxylase: COCCADRAFT_96878.
Step 5: 2-Polyprenyl-6-methoxyphenol <=> 2-Methoxy-6-all-trans-polyprenyl-1,4-benzoquinol. 2-Polyprenyl-6-methoxyphenol + 2 Reduced [2Fe-2S] ferredoxin + Oxygen + 2 H+ <=> 2-Methoxy-6-all-trans-polyprenyl-1,4-benzoquinol + 2 Oxidized [2Fe-2S] ferredoxin + H2O (R13426, EC 1.14.15.46). Catalysed by 4-hydroxy-3-polyprenylbenzoate 5-hydroxylase / 2-methoxy-6-polyprenylphenol 4-hydroxylase: COCCADRAFT_93821.
Step 6: 2-Methoxy-6-all-trans-polyprenyl-1,4-benzoquinol <=> 5-Methoxy-2-methyl-3-(all-trans-polyprenyl)benzene-1,4-diol. S-Adenosyl-L-methionine + 2-Methoxy-6-all-trans-polyprenyl-1,4-benzoquinol <=> S-Adenosyl-L-homocysteine + 5-Methoxy-2-methyl-3-(all-trans-polyprenyl)benzene-1,4-diol (R09737, EC 2.1.1.201). Catalysed by 2-methoxy-6-polyprenyl-1,4-benzoquinol methylase: COCCADRAFT_1615.
Step 7: 5-Methoxy-2-methyl-3-(all-trans-polyprenyl)benzene-1,4-diol => 2-Polyprenyl-3-methyl-6-methoxy-1,4-benzoquinone. Reaction R13456. No gene is listed for this step.
Step 8: 2-Polyprenyl-3-methyl-6-methoxy-1,4-benzoquinone <=> 2-Polyprenyl-3-methyl-5-hydroxy-6-methoxy-1,4-benzoquinone. 2-Polyprenyl-3-methyl-6-methoxy-1,4-benzoquinone + NADH + Oxygen <=> 2-Polyprenyl-3-methyl-5-hydroxy-6-methoxy-1,4-benzoquinone + NAD+ + H2O (R13408, EC 1.14.13.253). Catalysed by 3-demethoxyubiquinone 3-hydroxylase (NADH): COCCADRAFT_33258.
Step 9: 2-Polyprenyl-3-methyl-5-hydroxy-6-methoxy-1,4-benzoquinone <=> Ubiquinone. 2-Polyprenyl-3-methyl-5-hydroxy-6-methoxy-1,4-benzoquinone + S-Adenosyl-L-methionine <=> Ubiquinone + S-Adenosyl-L-homocysteine (R08781, EC 2.1.1.64). Catalysed by polyprenyldihydroxybenzoate methyltransferase / 3-demethylubiquinol 3-O-methyltransferase: COCCADRAFT_35964.

## C5 isoprenoid biosynthesis, mevalonate pathway (module M00095, complete in this genome)
Step 1: Acetyl-CoA <=> Acetoacetyl-CoA. 2 Acetyl-CoA <=> CoA + Acetoacetyl-CoA (R00238, EC 2.3.1.16, 2.3.1.9). Catalysed by acetyl-CoA C-acetyltransferase: COCCADRAFT_22860, COCCADRAFT_2853; acetyl-CoA acyltransferase 1: COCCADRAFT_100427, COCCADRAFT_22650, COCCADRAFT_33264, COCCADRAFT_6847.
Step 2: Acetoacetyl-CoA + Acetyl-CoA <=> (S)-3-Hydroxy-3-methylglutaryl-CoA. (S)-3-Hydroxy-3-methylglutaryl-CoA + CoA <=> Acetyl-CoA + H2O + Acetoacetyl-CoA (R01978, EC 2.3.3.10). Catalysed by hydroxymethylglutaryl-CoA synthase: COCCADRAFT_86666.
Step 3: (S)-3-Hydroxy-3-methylglutaryl-CoA <=> (R)-Mevalonate. (R)-Mevalonate + CoA + 2 NADP+ <=> (S)-3-Hydroxy-3-methylglutaryl-CoA + 2 NADPH + 2 H+ (R02082, EC 1.1.1.34). Catalysed by hydroxymethylglutaryl-CoA reductase (NADPH): COCCADRAFT_109709.
Step 4: (R)-Mevalonate <=> (R)-5-Phosphomevalonate. ATP + (R)-Mevalonate <=> ADP + (R)-5-Phosphomevalonate (R02245, EC 2.7.1.36). Catalysed by mevalonate kinase: COCCADRAFT_96681.
Step 5: (R)-5-Phosphomevalonate <=> (R)-5-Diphosphomevalonate. ATP + (R)-5-Phosphomevalonate <=> ADP + (R)-5-Diphosphomevalonate (R03245, EC 2.7.4.2). Catalysed by phosphomevalonate kinase: COCCADRAFT_107784.
Step 6: (R)-5-Diphosphomevalonate <=> Isopentenyl diphosphate. ATP + (R)-5-Diphosphomevalonate <=> ADP + Orthophosphate + Isopentenyl diphosphate + CO2 (R01121, EC 4.1.1.33). Catalysed by diphosphomevalonate decarboxylase: COCCADRAFT_30615.
Step 7: Isopentenyl diphosphate <=> Dimethylallyl diphosphate (R01123, EC 5.3.3.2). Catalysed by isopentenyl-diphosphate Delta-isomerase: COCCADRAFT_38562.

## Ornithine biosynthesis, glutamate => ornithine (module M00028, complete in this genome)
Step 1: L-Glutamate <=> N-Acetyl-L-glutamate. Acetyl-CoA + L-Glutamate <=> CoA + N-Acetyl-L-glutamate (R00259, EC 2.3.1.1). Catalysed by amino-acid N-acetyltransferase: COCCADRAFT_7065; glutamate N-acetyltransferase / amino-acid N-acetyltransferase: COCCADRAFT_105114.
Step 2: N-Acetyl-L-glutamate <=> N-Acetyl-L-glutamate 5-phosphate. ATP + N-Acetyl-L-glutamate <=> ADP + N-Acetyl-L-glutamate 5-phosphate (R02649, EC 2.7.2.8). Catalysed by N-acetyl-gamma-glutamyl-phosphate reductase / acetylglutamate kinase: COCCADRAFT_10148.
Step 3: N-Acetyl-L-glutamate 5-phosphate <=> N-Acetyl-L-glutamate 5-semialdehyde. N-Acetyl-L-glutamate 5-semialdehyde + Orthophosphate + NADP+ <=> N-Acetyl-L-glutamate 5-phosphate + NADPH + H+ (R03443, EC 1.2.1.38). Catalysed by N-acetyl-gamma-glutamyl-phosphate reductase / acetylglutamate kinase: COCCADRAFT_10148.
Step 4: N-Acetyl-L-glutamate 5-semialdehyde <=> N-Acetylornithine. N-Acetylornithine + 2-Oxoglutarate <=> N-Acetyl-L-glutamate 5-semialdehyde + L-Glutamate (R02283, EC 2.6.1.11). Catalysed by acetylornithine aminotransferase: COCCADRAFT_369.
Step 5: N-Acetylornithine <=> L-Ornithine. N-Acetylornithine + H2O <=> Acetate + L-Ornithine (R00669, EC 3.5.1.16). Catalysed by acetylornithine deacetylase: COCCADRAFT_2187, COCCADRAFT_23225. Alternatively: N-Acetylornithine + L-Glutamate <=> L-Ornithine + N-Acetyl-L-glutamate (R02282, EC 2.3.1.35). Catalysed by glutamate N-acetyltransferase / amino-acid N-acetyltransferase: COCCADRAFT_105114.

## Glyoxylate cycle (module M00012, complete in this genome)
Step 1: Acetyl-CoA + Oxaloacetate <=> Citrate. Reaction R00351 (COCCADRAFT_104929, COCCADRAFT_96072, COCCADRAFT_31974), as in step 1 of module M00010.
Step 2: Citrate <=> cis-Aconitate. Reaction R01325 (COCCADRAFT_28395), as in step 2 of module M00010.
Step 3: cis-Aconitate <=> Isocitrate. Reaction R01900 (COCCADRAFT_28395), as in step 2 of module M00010.
Step 4: Isocitrate <=> Glyoxylate. Isocitrate <=> Succinate + Glyoxylate (R00479, EC 4.1.3.1). Catalysed by isocitrate/methylisocitrate lyase: COCCADRAFT_109038, COCCADRAFT_349.
Step 5: Acetyl-CoA + Glyoxylate <=> (S)-Malate. (S)-Malate + CoA <=> Acetyl-CoA + H2O + Glyoxylate (R00472, EC 2.3.3.9). Catalysed by malate synthase: COCCADRAFT_437.
Step 6: (S)-Malate <=> Oxaloacetate. (S)-Malate + NAD+ <=> Oxaloacetate + NADH + H+ (R00342, EC 1.1.1.37). Catalysed by malate dehydrogenase: COCCADRAFT_105954, COCCADRAFT_99849.

## Malonate semialdehyde pathway, propanoyl-CoA => acetyl-CoA (module M00013, complete in this genome)
Step 1: Propanoyl-CoA <=> Propenoyl-CoA. Propanoyl-CoA + Oxygen <=> Propenoyl-CoA + Hydrogen peroxide (R12356, EC 1.3.3.6). Catalysed by acyl-CoA oxidase: COCCADRAFT_102826, COCCADRAFT_34693, COCCADRAFT_39514.
Step 2: Propenoyl-CoA <=> 3-Hydroxypropionyl-CoA. 3-Hydroxypropionyl-CoA <=> Propenoyl-CoA + H2O (R03045, EC 4.2.1.17, 4.2.1.-). Catalysed by enoyl-CoA hydratase: COCCADRAFT_84625; multifunctional beta-oxidation protein: COCCADRAFT_2423.
Step 3: 3-Hydroxypropionyl-CoA <=> 3-Hydroxypropanoate. 3-Hydroxypropanoate + CoA <=> 3-Hydroxypropionyl-CoA + H2O (R03158, EC 3.1.2.4). Catalysed by 3-hydroxyisobutyryl-CoA hydrolase: COCCADRAFT_90726.
Step 4: 3-Hydroxypropanoate <=> 3-Oxopropanoate. 3-Hydroxypropanoate + NAD+ <=> 3-Oxopropanoate + NADH + H+ (R01608, EC 1.1.1.59). Catalysed by 3-hydroxyisobutyrate/3-hydroxypropionate dehydrogenase: COCCADRAFT_23970, COCCADRAFT_30161, COCCADRAFT_35760, COCCADRAFT_38644.
Step 5: 3-Oxopropanoate <=> Acetyl-CoA. 3-Oxopropanoate + CoA + NAD+ <=> Acetyl-CoA + CO2 + NADH + H+ (R00705, EC 1.2.1.18, 1.2.1.27). Catalysed by malonate-semialdehyde dehydrogenase (acetylating) / methylmalonate-semialdehyde dehydrogenase: COCCADRAFT_34546. Alternatively: 3-Oxopropanoate + CoA + NADP+ <=> Acetyl-CoA + CO2 + NADPH + H+ (R00706, EC 1.2.1.18). Catalysed by malonate-semialdehyde dehydrogenase (acetylating) / methylmalonate-semialdehyde dehydrogenase: COCCADRAFT_34546.

## Lycopene biosynthesis, geranylgeranyl-PP => lycopene (module M00097, complete in this genome)
Step 1: Geranylgeranyl diphosphate <=> Prephytoene diphosphate. 2 Geranylgeranyl diphosphate <=> Diphosphate + Prephytoene diphosphate (R02065, EC 2.5.1.32). Catalysed by 15-cis-phytoene synthase / lycopene beta-cyclase: COCCADRAFT_96894.
Step 2: Prephytoene diphosphate <=> 15-cis-Phytoene. Prephytoene diphosphate <=> Diphosphate + 15-cis-Phytoene (R04218, EC 2.5.1.32). Catalysed by 15-cis-phytoene synthase / lycopene beta-cyclase: COCCADRAFT_96894.
Step 3: 15-cis-Phytoene <=> 15,9'-dicis-Phytofluene. Reaction R09653. No gene is listed for this step.
Step 4: 15,9'-dicis-Phytofluene <=> 9,15,9'-tricis-zeta-Carotene. Reaction R09654. No gene is listed for this step.
Step 5: 9,15,9'-tricis-zeta-Carotene <=> 9,9'-dicis-zeta-Carotene. Reaction R09655. No gene is listed for this step.
Step 6: 9,9'-dicis-zeta-Carotene <=> 7,9,9'-tricis-Neurosporene. Reaction R09656. No gene is listed for this step.
Step 7: 7,9,9'-tricis-Neurosporene <=> 7,9,7',9'-tetracis-Lycopene. Reaction R09658. No gene is listed for this step.
Step 8: 7,9,7',9'-tetracis-Lycopene <=> Lycopene. Reaction R07512. No gene is listed for this step.
Step 9: From the product of step 2: 15-cis-Phytoene <=> all-trans-Phytofluene. 15-cis-Phytoene + Acceptor <=> all-trans-Phytofluene + Reduced acceptor (R09692, EC 1.3.99.30). Catalysed by phytoene desaturase (3,4-didehydrolycopene-forming): COCCADRAFT_96840.
Step 10: all-trans-Phytofluene <=> all-trans-zeta-Carotene. all-trans-Phytofluene + Acceptor <=> all-trans-zeta-Carotene + Reduced acceptor (R04787, EC 1.3.99.30). Catalysed by phytoene desaturase (3,4-didehydrolycopene-forming): COCCADRAFT_96840.
Step 11: all-trans-zeta-Carotene <=> all-trans-Neurosporene. all-trans-zeta-Carotene + Reduced acceptor + Oxygen <=> all-trans-Neurosporene + 2 H2O + Acceptor (R04798, EC 1.3.99.30). Catalysed by phytoene desaturase (3,4-didehydrolycopene-forming): COCCADRAFT_96840.
Step 12: all-trans-Neurosporene <=> Lycopene. all-trans-Neurosporene + Reduced acceptor + Oxygen <=> Lycopene + Acceptor + 2 H2O (R04800, EC 1.3.99.30). Catalysed by phytoene desaturase (3,4-didehydrolycopene-forming): COCCADRAFT_96840.

## Pyrimidine deoxyribonucleotide biosynthesis, UDP => dTTP (module M00938, complete in this genome)
Step 1: UDP <=> dUDP. Reaction R02018 (COCCADRAFT_26803, COCCADRAFT_106699), as in step 7 of module M00053.
Step 2: dUDP <=> dUTP. Reaction R02331 (COCCADRAFT_25082), as in step 8 of module M00053.
Step 3: dUTP <=> dUMP. dUTP + H2O <=> dUMP + Diphosphate (R02100, EC 3.6.1.23). Catalysed by dUTP diphosphatase: COCCADRAFT_9767.
Step 4: dUMP <=> dTMP. dUMP + 5,10-Methylenetetrahydrofolate <=> Dihydrofolate + dTMP (R02101, EC 2.1.1.45). Catalysed by thymidylate synthase: COCCADRAFT_3139.
Step 5: dTMP <=> dTDP. ATP + dTMP <=> ADP + dTDP (R02094, EC 2.7.4.9). Catalysed by dTMP kinase: COCCADRAFT_37610.
Step 6: dTDP <=> dTTP. ATP + dTDP <=> ADP + dTTP (R02093, EC 2.7.4.6). Catalysed by nucleoside-diphosphate kinase: COCCADRAFT_25082.

## Guanine ribonucleotide biosynthesis, IMP => GDP,GTP (module M00050, complete in this genome)
Step 1: IMP <=> Xanthosine 5'-phosphate. IMP + NAD+ + H2O <=> Xanthosine 5'-phosphate + NADH + H+ (R01130, EC 1.1.1.205). Catalysed by IMP dehydrogenase: COCCADRAFT_3406.
Step 2: Xanthosine 5'-phosphate <=> GMP. ATP + Xanthosine 5'-phosphate + Ammonia <=> AMP + Diphosphate + GMP (R01230, EC 6.3.5.2). Catalysed by GMP synthase (glutamine-hydrolysing): COCCADRAFT_7753. Alternatively: ATP + Xanthosine 5'-phosphate + L-Glutamine + H2O <=> AMP + Diphosphate + GMP + L-Glutamate (R01231, EC 6.3.5.2). Catalysed by GMP synthase (glutamine-hydrolysing): COCCADRAFT_7753.
Step 3: GMP <=> GDP. ATP + GMP <=> ADP + GDP (R00332, EC 2.7.4.8). Catalysed by guanylate kinase: COCCADRAFT_108516.
Step 4: GDP <=> GTP. ATP + GDP <=> ADP + GTP (R00330, EC 2.7.4.6). Catalysed by nucleoside-diphosphate kinase: COCCADRAFT_25082.

## Pyrimidine ribonucleotide biosynthesis, UMP => UDP/UTP,CDP/CTP (module M00052, complete in this genome)
Step 1: UMP <=> UDP. ATP + UMP <=> ADP + UDP (R00158, EC 2.7.4.14). Catalysed by UMP-CMP kinase: COCCADRAFT_10077, COCCADRAFT_30311.
Step 2: UDP <=> UTP. ATP + UDP <=> ADP + UTP (R00156, EC 2.7.4.6). Catalysed by nucleoside-diphosphate kinase: COCCADRAFT_25082.
Step 3: UTP <=> CTP. ATP + UTP + Ammonia <=> ADP + Orthophosphate + CTP (R00571, EC 6.3.4.2). Catalysed by CTP synthase: COCCADRAFT_10110. Alternatively: ATP + UTP + L-Glutamine + H2O <=> ADP + Orthophosphate + CTP + L-Glutamate (R00573, EC 6.3.4.2). Catalysed by CTP synthase: COCCADRAFT_10110.
Step 4: CTP <=> CDP. ATP + CDP <=> ADP + CTP (R00570, EC 2.7.4.6). Catalysed by nucleoside-diphosphate kinase: COCCADRAFT_25082.

## C1-unit interconversion, eukaryotes (module M00141, complete in this genome)
Step 1: Tetrahydrofolate <=> 5,10-Methylenetetrahydrofolate. 5,10-Methylenetetrahydrofolate + Glycine + H2O <=> Tetrahydrofolate + L-Serine (R00945, EC 2.1.2.1). Catalysed by glycine hydroxymethyltransferase: COCCADRAFT_41376, COCCADRAFT_99655.
Step 2: 5,10-Methylenetetrahydrofolate <=> 5,10-Methenyltetrahydrofolate. 5,10-Methylenetetrahydrofolate + NADP+ <=> 5,10-Methenyltetrahydrofolate + NADPH (R01220, EC 1.5.1.5). Catalysed by methylenetetrahydrofolate dehydrogenase (NADP+) / methenyltetrahydrofolate cyclohydrolase / formyltetrahydrofolate synthetase: COCCADRAFT_23976. Alternatively: 5,10-Methylenetetrahydrofolate + NAD+ <=> 5,10-Methenyltetrahydrofolate + NADH (R01218, EC 1.5.1.15). Catalysed by methylenetetrahydrofolate dehydrogenase (NAD+): COCCADRAFT_26589.
Step 3: 5,10-Methenyltetrahydrofolate <=> 10-Formyltetrahydrofolate. 5,10-Methenyltetrahydrofolate + H2O <=> 10-Formyltetrahydrofolate + H+ (R01655, EC 3.5.4.9). Catalysed by methylenetetrahydrofolate dehydrogenase (NADP+) / methenyltetrahydrofolate cyclohydrolase / formyltetrahydrofolate synthetase: COCCADRAFT_23976.
Step 4: 10-Formyltetrahydrofolate <=> Tetrahydrofolate. Tetrahydrofolate + Formate + ATP <=> ADP + Orthophosphate + 10-Formyltetrahydrofolate (R00943, EC 6.3.4.3). Catalysed by methylenetetrahydrofolate dehydrogenase (NADP+) / methenyltetrahydrofolate cyclohydrolase / formyltetrahydrofolate synthetase: COCCADRAFT_23976.

## Biotin biosynthesis, pimeloyl-ACP/CoA => biotin (module M00123, complete in this genome)
Step 1: Pimeloyl-[acyl-carrier protein] <=> 8-Amino-7-oxononanoate. Pimeloyl-[acyl-carrier protein] + L-Alanine <=> 8-Amino-7-oxononanoate + Acyl-carrier protein + CO2 (R10124, EC 2.3.1.47). Catalysed by 8-amino-7-oxononanoate synthase: COCCADRAFT_4271, COCCADRAFT_97732.
Step 2: New starting compound: Pimeloyl-CoA <=> 8-Amino-7-oxononanoate. Pimeloyl-CoA + L-Alanine <=> 8-Amino-7-oxononanoate + CoA + CO2 (R03210, EC 2.3.1.47). Catalysed by 8-amino-7-oxononanoate synthase: COCCADRAFT_4271, COCCADRAFT_97732.
Step 3: 8-Amino-7-oxononanoate <=> 7,8-Diaminononanoate. S-Adenosyl-L-methionine + 8-Amino-7-oxononanoate <=> S-Adenosyl-4-methylthio-2-oxobutanoate + 7,8-Diaminononanoate (R03231, EC 2.6.1.62). Catalysed by bifunctional dethiobiotin synthetase / spermidine---8-amino-7-oxononanoate transaminase: COCCADRAFT_97800.
Step 4: 7,8-Diaminononanoate <=> Dethiobiotin. ATP + 7,8-Diaminononanoate + CO2 <=> ADP + Orthophosphate + Dethiobiotin (R03182, EC 6.3.3.3). Catalysed by bifunctional dethiobiotin synthetase / spermidine---8-amino-7-oxononanoate transaminase: COCCADRAFT_97800.
Step 5: Dethiobiotin <=> Biotin. Dethiobiotin + Sulfur donor + 2 S-Adenosyl-L-methionine + 2 e- + 2 H+ <=> Biotin + 2 L-Methionine + 2 5'-Deoxyadenosine (R01078, EC 2.8.1.6). Catalysed by biotin synthase: COCCADRAFT_37304.

## Sphingosine biosynthesis (module M00099, complete in this genome)
Step 1: Palmitoyl-CoA <=> 3-Dehydrosphinganine. Palmitoyl-CoA + L-Serine <=> 3-Dehydrosphinganine + CoA + CO2 (R01281, EC 2.3.1.50). Catalysed by serine palmitoyltransferase: COCCADRAFT_110465, COCCADRAFT_5787, COCCADRAFT_80608.
Step 2: 3-Dehydrosphinganine <=> Sphinganine. Sphinganine + NADP+ <=> 3-Dehydrosphinganine + NADPH + H+ (R02978, EC 1.1.1.102). Catalysed by 3-dehydrosphinganine reductase: COCCADRAFT_94558.
Step 3: Sphinganine <=> Dihydroceramide. Acyl-CoA + Sphinganine <=> CoA + Dihydroceramide (R06517, EC 2.3.1.297). Catalysed by very-long-chain ceramide synthase: COCCADRAFT_26561, COCCADRAFT_42153, COCCADRAFT_9194.
Step 4: Dihydroceramide <=> N-Acylsphingosine. Dihydroceramide + 2 Ferrocytochrome b5 + Oxygen + 2 H+ <=> N-Acylsphingosine + 2 Ferricytochrome b5 + 2 H2O (R06519, EC 1.14.19.17). Catalysed by sphingolipid 4-desaturase/C4-monooxygenase: COCCADRAFT_38072.
Step 5: N-Acylsphingosine <=> Sphingosine. N-Acylsphingosine + H2O <=> Fatty acid + Sphingosine (R01494, EC 3.5.1.23). Catalysed by neutral ceramidase: COCCADRAFT_23959.

## Galacturonate degradation, fungi, galacturonate => glycerol (module M00630, complete in this genome)
Step 1: D-Galacturonate <=> L-Galactonate. L-Galactonate + NADP+ <=> D-Galacturonate + NADPH + H+ (R07676, EC 1.1.1.365, 1.1.1.-). Catalysed by D-galacturonate reductase: COCCADRAFT_37904; D-galacturonate reductase: COCCADRAFT_2924. Alternatively: L-Galactonate + NAD+ <=> D-Galacturonate + NADH + H+ (R10565, EC 1.1.1.-). Catalysed by D-galacturonate reductase: COCCADRAFT_37904.
Step 2: L-Galactonate <=> 2-Dehydro-3-deoxy-L-galactonate. L-Galactonate <=> 2-Dehydro-3-deoxy-L-galactonate + H2O (R10532, EC 4.2.1.146). Catalysed by L-galactonate dehydratase: COCCADRAFT_3106.
Step 3: 2-Dehydro-3-deoxy-L-galactonate <=> L-Glyceraldehyde. 2-Dehydro-3-deoxy-L-galactonate <=> Pyruvate + L-Glyceraldehyde (R10550, EC 4.1.2.54). Catalysed by L-threo-3-deoxy-hexylosonate aldolase: COCCADRAFT_6119.
Step 4: L-Glyceraldehyde <=> Glycerol. L-Glyceraldehyde + NADPH + H+ <=> Glycerol + NADP+ (R10563, EC 1.1.1.372). Catalysed by L-glyceraldehyde reductase: COCCADRAFT_104160.

## N-glycan precursor trimming (module M00073, complete in this genome)
Step 1: (Glc)3 (GlcNAc)2 (Man)9 (Asn)1 <=> (Glc)2 (GlcNAc)2 (Man)9 (Asn)1. H2O + G00009 <=> beta-D-Glucose + G00171 (R05979, EC 3.2.1.106). Catalysed by mannosyl-oligosaccharide glucosidase: COCCADRAFT_106371, COCCADRAFT_5608.
Step 2: (Glc)2 (GlcNAc)2 (Man)9 (Asn)1 <=> (Glc)1 (GlcNAc)2 (Man)9 (Asn)1. H2O + G00171 <=> D-Glucose + G00010 (R05980, EC 3.2.1.207). Catalysed by mannosyl-oligosaccharide alpha-1,3-glucosidase: COCCADRAFT_25081.
Step 3: (Glc)1 (GlcNAc)2 (Man)9 (Asn)1 <=> (GlcNAc)2 (Man)9 (Asn)1. H2O + G00010 <=> D-Glucose + G00011 (R05981, EC 3.2.1.207). Catalysed by mannosyl-oligosaccharide alpha-1,3-glucosidase: COCCADRAFT_25081.
Step 4: (GlcNAc)2 (Man)9 (Asn)1 <=> (GlcNAc)2 (Man)8 (Asn)1. H2O + G00011 <=> D-Mannose + G10694 (R06722, EC 3.2.1.209). Catalysed by endoplasmic reticulum Man9GlcNAc2 1,2-alpha-mannosidase: COCCADRAFT_2121.
Step 5: (GlcNAc)2 (Man)8 (Asn)1 <=> (GlcNAc)2 (Man)5 (Asn)1. G10694 + 3 H2O <=> G00012 + 3 D-Mannose (R12479, EC 3.2.1.113). Catalysed by mannosyl-oligosaccharide alpha-1,2-mannosidase: COCCADRAFT_1596, COCCADRAFT_26670, COCCADRAFT_5416, COCCADRAFT_80627, COCCADRAFT_86055, COCCADRAFT_87897, COCCADRAFT_87911, COCCADRAFT_91305.

## Guanine ribonucleotide degradation, GMP => Urate (module M00959, complete in this genome)
Step 1: GMP <=> Guanosine. GMP + H2O <=> Guanosine + Orthophosphate (R01227, EC 3.1.3.5). Catalysed by 5'-nucleotidase: COCCADRAFT_101255; 5'/3'-nucleotidase: COCCADRAFT_1034.
Step 2: Guanosine <=> Guanine. Guanosine + Orthophosphate <=> Guanine + alpha-D-Ribose 1-phosphate (R02147, EC 2.4.2.1). Catalysed by purine-nucleoside phosphorylase: COCCADRAFT_99892.
Step 3: Guanine <=> Xanthine. Guanine + H2O <=> Xanthine + Ammonia (R01676, EC 3.5.4.3). Catalysed by guanine deaminase: COCCADRAFT_33589.
Step 4: Xanthine <=> Urate. Reaction R02103 (COCCADRAFT_5375, COCCADRAFT_89627), as in step 7 of module M00958. Alternatively: Reaction R02107 (COCCADRAFT_5375, COCCADRAFT_89627), as in step 7 of module M00958.

## GABA (gamma-Aminobutyrate) shunt (module M00027, complete in this genome)
Step 1: L-Glutamate <=> 4-Aminobutanoate. L-Glutamate <=> 4-Aminobutanoate + CO2 (R00261, EC 4.1.1.15). Catalysed by glutamate decarboxylase: COCCADRAFT_9485, COCCADRAFT_9676, COCCADRAFT_98377.
Step 2: 4-Aminobutanoate <=> Succinate semialdehyde. 4-Aminobutanoate + 2-Oxoglutarate <=> Succinate semialdehyde + L-Glutamate (R01648, EC 2.6.1.19). Catalysed by 4-aminobutyrate aminotransferase: COCCADRAFT_23640; 4-aminobutyrate aminotransferase / (S)-3-amino-2-methylpropionate transaminase: COCCADRAFT_96017.
Step 3: Succinate semialdehyde <=> Succinate. Succinate semialdehyde + NAD+ + H2O <=> Succinate + NADH + H+ (R00713, EC 1.2.1.16). Catalysed by succinate-semialdehyde dehydrogenase / glutarate-semialdehyde dehydrogenase: COCCADRAFT_25674, COCCADRAFT_40202. Alternatively: Succinate semialdehyde + NADP+ + H2O <=> Succinate + NADPH + H+ (R00714, EC 1.2.1.16, 1.2.1.79). Catalysed by succinate-semialdehyde dehydrogenase / glutarate-semialdehyde dehydrogenase: COCCADRAFT_25674, COCCADRAFT_40202.

## Methionine degradation (module M00035, complete in this genome)
Step 1: L-Methionine <=> S-Adenosyl-L-methionine. Orthophosphate + Diphosphate + S-Adenosyl-L-methionine <=> ATP + L-Methionine + H2O (R00177, EC 2.5.1.6). Catalysed by S-adenosylmethionine synthetase: COCCADRAFT_5851, COCCADRAFT_89907.
Step 2: S-Adenosyl-L-methionine <=> S-Adenosyl-L-homocysteine. S-Adenosyl-L-methionine + DNA cytosine <=> S-Adenosyl-L-homocysteine + 5-Methylcytosine in DNA (R04858, EC 2.1.1.37). Catalysed by DNA (cytosine-5)-methyltransferase 1: COCCADRAFT_107068, COCCADRAFT_3158.
Step 3: S-Adenosyl-L-homocysteine <=> L-Homocysteine. S-Adenosyl-L-homocysteine + H2O <=> Adenosine + L-Homocysteine (R00192, EC 3.13.2.1). Catalysed by adenosylhomocysteinase: COCCADRAFT_37242.
Step 4: L-Serine + L-Homocysteine <=> L-Cystathionine. L-Serine + L-Homocysteine <=> L-Cystathionine + H2O (R01290, EC 4.2.1.22). Catalysed by cystathionine beta-synthase: COCCADRAFT_102458.

## Adenine ribonucleotide biosynthesis, IMP => ADP,ATP (module M00049, complete in this genome)
Step 1: IMP <=> N6-(1,2-Dicarboxyethyl)-AMP. GTP + IMP + L-Aspartate <=> GDP + Orthophosphate + N6-(1,2-Dicarboxyethyl)-AMP (R01135, EC 6.3.4.4). Catalysed by adenylosuccinate synthase: COCCADRAFT_41263.
Step 2: N6-(1,2-Dicarboxyethyl)-AMP <=> AMP. N6-(1,2-Dicarboxyethyl)-AMP <=> Fumarate + AMP (R01083, EC 4.3.2.2). Catalysed by adenylosuccinate lyase: COCCADRAFT_98018.
Step 3: AMP => ADP. ATP + AMP <=> 2 ADP (R00127, EC 2.7.4.3). Catalysed by adenylate kinase: COCCADRAFT_94660; adenylate kinase: COCCADRAFT_83864. Alternatively: Nucleoside triphosphate + AMP <=> NDP + ADP (R00333, EC 2.7.4.10). Catalysed by nucleoside-triphosphate--adenylate kinase: COCCADRAFT_93864.
Step 4: ADP <=> ATP. ATP + NDP <=> ADP + Nucleoside triphosphate (R00331, EC 2.7.4.6). Catalysed by nucleoside-diphosphate kinase: COCCADRAFT_25082.

## Formaldehyde assimilation, xylulose monophosphate pathway (module M00344, complete in this genome)
Step 1: Formaldehyde <=> Glycerone. D-Xylulose 5-phosphate + Formaldehyde <=> D-Glyceraldehyde 3-phosphate + Glycerone (R01440, EC 2.2.1.3). Catalysed by dihydroxyacetone synthase: COCCADRAFT_102944.
Step 2: Glycerone <=> Glycerone phosphate. ATP + Glycerone <=> ADP + Glycerone phosphate (R01011, EC 2.7.1.29). Catalysed by triose/dihydroxyacetone kinase / FAD-AMP lyase (cyclizing): COCCADRAFT_27327, COCCADRAFT_9558.
Step 3: Glycerone phosphate <=> D-Fructose 1,6-bisphosphate. Reaction R01068 (COCCADRAFT_105410, COCCADRAFT_110645, COCCADRAFT_36120), as in step 4 of module M00001.
Step 4: D-Fructose 1,6-bisphosphate <=> D-Fructose 6-phosphate. Reaction R00762 (COCCADRAFT_27595), as in step 8 of module M00003.

## Assimilatory sulfate reduction, sulfate => H2S (module M00176, complete in this genome)
Step 1: Sulfate <=> Adenylyl sulfate. ATP + Sulfate <=> Diphosphate + Adenylyl sulfate (R00529, EC 2.7.7.4). Catalysed by sulfate adenylyltransferase: COCCADRAFT_36993.
Step 2: Adenylyl sulfate <=> 3'-Phosphoadenylyl sulfate. ATP + Adenylyl sulfate <=> ADP + 3'-Phosphoadenylyl sulfate (R00509, EC 2.7.1.25). Catalysed by adenylylsulfate kinase: COCCADRAFT_7862.
Step 3: 3'-Phosphoadenylyl sulfate <=> Sulfite. Thioredoxin + 3'-Phosphoadenylyl sulfate <=> Thioredoxin disulfide + Sulfite + Adenosine 3',5'-bisphosphate (R02021, EC 1.8.4.8). Catalysed by phosphoadenosine phosphosulfate reductase: COCCADRAFT_26462.
Step 4: Sulfite <=> Hydrogen sulfide. Hydrogen sulfide + 3 NADP+ + 3 H2O <=> Sulfite + 3 NADPH + 3 H+ (R00858, EC 1.8.1.2). Catalysed by sulfite reductase (NADPH) flavoprotein alpha-component: COCCADRAFT_8347; sulfite reductase (NADPH) hemoprotein beta-component: COCCADRAFT_9746.

## Galactose degradation, Leloir pathway, galactose => alpha-D-glucose-1P (module M00632, complete in this genome)
Step 1: D-Galactose <=> alpha-D-Galactose (R10619, EC 5.1.3.3). Catalysed by aldose 1-epimerase: COCCADRAFT_21351, COCCADRAFT_35357, COCCADRAFT_91505.
Step 2: alpha-D-Galactose <=> alpha-D-Galactose 1-phosphate. ATP + alpha-D-Galactose <=> ADP + alpha-D-Galactose 1-phosphate (R01092, EC 2.7.1.6). Catalysed by galactokinase: COCCADRAFT_84462.
Step 3: alpha-D-Galactose 1-phosphate + UDP-glucose <=> UDP-alpha-D-galactose + D-Glucose 1-phosphate. UDP-glucose + alpha-D-Galactose 1-phosphate <=> D-Glucose 1-phosphate + UDP-alpha-D-galactose (R00955, EC 2.7.7.12). Catalysed by UDPglucose--hexose-1-phosphate uridylyltransferase: COCCADRAFT_8518.
Step 4: UDP-alpha-D-galactose <=> UDP-glucose. UDP-glucose <=> UDP-alpha-D-galactose (R00291, EC 5.1.3.2). Catalysed by UDP-glucose 4-epimerase: COCCADRAFT_29040, COCCADRAFT_93037, COCCADRAFT_93144.

## Assimilatory nitrate reduction, nitrate => ammonia (module M00531, complete in this genome)
Step 1: Nitrate <=> Nitrite. Nitrite + NAD+ + H2O <=> Nitrate + NADH + H+ (R00794, EC 1.7.1.1, 1.7.1.2). Catalysed by nitrate reductase (NAD(P)H): COCCADRAFT_6546. Alternatively: Nitrite + NADP+ + H2O <=> Nitrate + NADPH + H+ (R00796, EC 1.7.1.2, 1.7.1.3). Catalysed by nitrate reductase (NAD(P)H): COCCADRAFT_6546.
Step 2: Nitrite <=> Ammonia. Ammonia + 3 NAD+ + 2 H2O <=> Nitrite + 3 NADH + 3 H+ (R00787, EC 1.7.1.4). Catalysed by nitrite reductase (NAD(P)H): COCCADRAFT_6545. Alternatively: Ammonia + 3 NADP+ + 2 H2O <=> Nitrite + 3 NADPH + 3 H+ (R00789, EC 1.7.1.4). Catalysed by nitrite reductase (NAD(P)H): COCCADRAFT_6545.

## Leucine biosynthesis, 2-oxoisovalerate => 2-oxoisocaproate (module M00432, complete in this genome)
Step 1: 3-Methyl-2-oxobutanoic acid + Acetyl-CoA <=> alpha-Isopropylmalate. alpha-Isopropylmalate + CoA <=> Acetyl-CoA + 3-Methyl-2-oxobutanoic acid + H2O (R01213, EC 2.3.3.13). Catalysed by 2-isopropylmalate synthase: COCCADRAFT_42004, COCCADRAFT_9839.
Step 2: alpha-Isopropylmalate => (2R,3S)-3-Isopropylmalate. alpha-Isopropylmalate <=> 2-Isopropylmaleate + H2O (R03968, EC 4.2.1.33). Catalysed by 3-isopropylmalate dehydratase: COCCADRAFT_34094. Then: (2R,3S)-3-Isopropylmalate <=> 2-Isopropylmaleate + H2O (R04001, EC 4.2.1.33). Catalysed by 3-isopropylmalate dehydratase: COCCADRAFT_34094.
Step 3: (2R,3S)-3-Isopropylmalate <=> 4-Methyl-2-oxopentanoate. (2R,3S)-3-Isopropylmalate + NAD+ <=> (2S)-2-Isopropyl-3-oxosuccinate + NADH + H+ (R04426, EC 1.1.1.85). Catalysed by 3-isopropylmalate dehydrogenase: COCCADRAFT_22719. Then: 4-Methyl-2-oxopentanoate + CO2 <=> (2S)-2-Isopropyl-3-oxosuccinate (R01652). Non-enzymatic.

## Fatty acid biosynthesis, initiation (module M00082, complete in this genome)
Step 1: Acetyl-CoA <=> Malonyl-CoA. ATP + Acetyl-CoA + HCO3- <=> ADP + Orthophosphate + Malonyl-CoA (R00742, EC 6.4.1.2). Catalysed by acetyl-CoA carboxylase / biotin carboxylase 1: COCCADRAFT_98305.
Step 2: Malonyl-CoA <=> Malonyl-[acyl-carrier protein]. Malonyl-CoA + Acyl-carrier protein <=> CoA + Malonyl-[acyl-carrier protein] (R01626, EC 2.3.1.39, 2.3.1.86). Catalysed by [acyl-carrier-protein] S-malonyltransferase: COCCADRAFT_37372; fatty acid synthase subunit beta, fungi type: COCCADRAFT_113337, COCCADRAFT_7010.
Step 3: From the substrate of step 1: Acetyl-CoA <=> Acetyl-[acyl-carrier protein]. Acetyl-CoA + Acyl-carrier protein <=> CoA + Acetyl-[acyl-carrier protein] (R01624, EC 2.3.1.86). Catalysed by fatty acid synthase subunit beta, fungi type: COCCADRAFT_113337, COCCADRAFT_7010.
Step 4: Acetyl-[acyl-carrier protein] + Malonyl-[acyl-carrier protein] <=> Acetoacetyl-[acp]. Reaction R04355 (COCCADRAFT_102373, COCCADRAFT_31318, COCCADRAFT_34758), as in step 1 of module M00083.

## Triacylglycerol biosynthesis (module M00089, complete in this genome)
Step 1: sn-Glycerol 3-phosphate <=> 1-Acyl-sn-glycerol 3-phosphate. sn-Glycerol 3-phosphate + Acyl-CoA <=> 1-Acyl-sn-glycerol 3-phosphate + CoA (R00851, EC 2.3.1.15). Catalysed by glycerol-3-phosphate O-acyltransferase / dihydroxyacetone phosphate acyltransferase: COCCADRAFT_6648.
